Exchange in an organism that the file does not name
Subsystem of OptFlux repository model iTH366, a genome-scale metabolic model of an organism that the file does not name. It holds 110 reactions.

Boundary reactions, cytosol, leaves the system: 4 Hydroxy benzyl alcohol; 4 hydroxy 5 methyl 3 2H furanone.

Boundary reactions, extraorganism, both ways: 4 Aminobutanoate; Acetate_C2H3O2; Acetaldehyde_C2H4O; Adenine_C5H5N5; Adenosine_C10H13N5O4; 2 Oxoglutarate; L Alanine; L Arginine; L Asparagine; L Aspartate; Choline_C5H14NO; holesterol_C27H46O; Citrate_C6H5O7; CO2_CO2; L Cysteine; Cytidine_C9H13N3O5; Deoxyadenosine_C10H13N5O3; diacylglycerol; Decanoate n C100; Deoxycytidine_C9H13N3O4; Dodecanoate n C120; Deoxyguanosine_C10H13N5O4; Deoxyinosine_C10H12N4O4; Deoxyuridine_C9H12N2O5; Ethanolamine_C2H8NO; D Fructose 6 phosphate; Fe2_Fe; 6 hydroxymethyl dihydropterin; olate_C19H18N7O6; 4 Aminobenzoate; Formate_CH1O2; D Fructose; Fumarate_C4H2O4; D Glucose 6 phosphate; D Glucosamine; D Glucosamine 6 phosphate; D Glucose; L Glutamine; L Glutamate; Glycine_C2H5NO2; Glycerol_C3H8O3; Guanosine_C10H13N5O5; Oxidized glutathione; Reduced glutathione; Guanine_C5H5N5O; H_H; H2O_H2O; Hydrogen peroxide; Hexadecanoate n C160; Hexadecenoate n C161; L Histidine; Homocysteine; Hexanoate n C60; Hypoxanthine_C5H4N4O; L Isoleucine; phosphatidyl 1D myo inositol; myo Inositol; Inosine_C10H12N4O5; D Lactate; L Lactate; L Leucine; L Lysine; L Malate; Maltose_C12H22O11; D Mannose; L Methionine; Nicotinate_C6H4NO2; Ammonium_H4N; Nicotinamide_C6H6N2O; Nitric oxide NO; Nitrite_NO2; Nitrate_NO3; O2_O2; Superoxide anion; octadecanoate n C180; octadecenoate n C181; octanoate n C80; Ornithine_C5H13N2O2; L Phenylalanine; phosphatidylethanolamine_C3740H7244N100O800P100; Phosphatidylcholine_C4040H7844N100O800P100; Phosphate_HO4P; R Pantothenate; L Proline; Putrescine_C4H14N2; Riboflavin_C17H20N4O6; D Sorbitol; L Serine; Sulfate_O4S; Spermidine_C7H22N3; Succinate_C4H4O4; Thiamin_C12H17N4OS; L Threonine; Thymidine_C10H14N2O5; L Tryptophan; tetradecanoate n C140; tetradecenoate n C141; L Tyrosine; Uracil_C4H4N2O2; Urea_CH4N2O; Uridine_C9H12N2O6; L Valine; Xanthine_C5H4N4O2; Xanthosine 5 phosphate; Xanthosine_C10H12N4O6; 4 Amino 5 hydroxymethyl 2 methylpyrimidine.

Boundary reactions, extraorganism, leaves the system: Pyruvate_C3H3O3; Hemoglobin_R.